bsubtilis (hollowjellyfish0405/GEM-Analysis-gapseq-AlphaGEM-Zebrafish): coenzyme A biosynthesis III (archaea)
Organism: an organism or community that the file does not name
4 reactions and 2 genes.

reaction | equation | compartment | EC | gene rule | PMID
rxn09177_c0: (R)-4'-Phosphopantothenate:L-cysteine ligase | CTP + L-Cysteine + 4-phosphopantothenate -> PPi + 2 H+ + CMP + (R)-4'-Phosphopantothenoyl-L-cysteine | cytosol | 6.3.2.5 | sp_O35033_O35033 | -
rxn02341_c0: N-[(R)-4'-Phosphopantothenoyl]-L-cysteine carboxy-lyase | H+ + (R)-4'-Phosphopantothenoyl-L-cysteine -> CO2 + Phosphopantetheine | cytosol | 4.1.1.36 | sp_O35033_O35033 | -
rxn02175_c0: ATP:pantetheine-4'-phosphate adenylyltransferase | ATP + Phosphopantetheine <-> PPi + Dephospho-CoA | cytosol | 2.7.7.3 | sp_O34797_O34797 | -
rxn12512_c0: (R)-4'-Phosphopantothenate:L-cysteine ligase | ATP + L-Cysteine + 4-phosphopantothenate -> PPi + 2 H+ + AMP + (R)-4'-Phosphopantothenoyl-L-cysteine | cytosol | 6.3.2.5 | sp_O35033_O35033 | -